# Phosphatidylethanolamine Biosynthesis PE(22:5(4Z,7Z,10Z,13Z,16Z)/18:4(6Z,9Z,12Z,15Z)) (SMP0167114, PW168783)

Organism: Rattus norvegicus
Category: Metabolite Pathway / Metabolic
Propagated by homology from SMP0015762

## Summary
Phosphatidylethanolamines (PE) are a class of phospholipids that incorporate a phosphoric acid headgroup into a diacylglycerol backbone. They are the second most abundant phospholipid in eukaryotic cell membranes, and contrary to phosphatidylcholine, it is concentrated with phosphatidylserine in the cell membrane's inner leaflet. In Homo sapiens, there exist two phosphatidylethanolamine biosynthesis pathways. In the visualization, all enzymes that are dark green in colour are membrane-localized. The first pathway synthesizes phosphatidylethanolamine from ethanolamine via the Kennedy pathway. First, the cytosol-localized enzyme choline/ethanolamine kinase catalyzes the conversion of choline into phosphocholine. Second, choline-phosphate cytidylyltransferase, localized to the endoplasmic reticulum membrane, catalyzes the conversion of phosphocholine to CDP-choline. Last, choline/ethanolaminephosphotransferase catalyzes phosphatidylcholine biosynthesis from CDP-choline. It requires either magnesium or manganese ions as cofactors. Phosphatidylethanolamine is also synthesized from phosphatidylserine at the mitochondrial inner membrane by phosphatidylserine decarboxylase. Phosphatidylserine, itself, is synthesized using a base-exchange reaction with phosphatidylcholine. This reaction is catalyzed by phosphatidylserine synthase which is located in the endoplasmic reticulum membrane.

## Proteins
Choline/ethanolamine kinase; Choline-phosphate cytidylyltransferase B; PhosphatidylSerine SYnthase; Choline/EthanolaminePhosphoTransferase

## Genes in the diagram
Etnk2, Pcyt1b, Ptdss1, Pisd, Selenoi

## Metabolites
Adenosine diphosphate; Adenosine triphosphate; Carbon dioxide; CDP-ethanolamine; Choline; Cytidine monophosphate; Cytidine triphosphate; DG(22:5(4Z,7Z,10Z,13Z,16Z)/18:4(6Z,9Z,12Z,15Z)/0:0); Ethanolamine; Hydrogen Ion; L-Serine; O-Phosphoethanolamine; PC(22:5(4Z,7Z,10Z,13Z,16Z)/18:4(6Z,9Z,12Z,15Z)); PE(22:5(4Z,7Z,10Z,13Z,16Z)/18:4(6Z,9Z,12Z,15Z)); Phosphatidylcholine; PS(22:5(4Z,7Z,10Z,13Z,16Z)/18:4(6Z,9Z,12Z,15Z)); Pyrophosphate

## Reactions among these elements
1. Ethanolamine + Adenosine triphosphate => O-Phosphoethanolamine + Adenosine diphosphate + Hydrogen Ion; catalysed by Choline/ethanolamine kinase (Chka)
2. CDP-ethanolamine + DG(22:5(4Z,7Z,10Z,13Z,16Z)/18:4(6Z,9Z,12Z,15Z)/0:0) => Cytidine monophosphate + PE(22:5(4Z,7Z,10Z,13Z,16Z)/18:4(6Z,9Z,12Z,15Z)); catalysed by Choline/ethanolaminephosphotransferase
3. PC(22:5(4Z,7Z,10Z,13Z,16Z)/18:4(6Z,9Z,12Z,15Z)) + L-Serine => Choline + PS(22:5(4Z,7Z,10Z,13Z,16Z)/18:4(6Z,9Z,12Z,15Z)); catalysed by Phosphatidylserine synthase
4. PS(22:5(4Z,7Z,10Z,13Z,16Z)/18:4(6Z,9Z,12Z,15Z)) => PE(22:5(4Z,7Z,10Z,13Z,16Z)/18:4(6Z,9Z,12Z,15Z)) + Carbon dioxide; catalysed by Phosphatidylserine decarboxylase

## References
PMID 15057822, PMID 15632090, PMID 22673903